Cardiolipin Biosynthesis CL(16:0/14:0/18:0/22:5(4Z,7Z,10Z,13Z,16Z)) (SMP0280072)

Organism: Mus musculus
Category: Metabolite Pathway / Metabolic

Description:
Cardiolipin (CL) is an important component of the inner mitochondrial membrane where it constitutes about 20% of the total lipid composition. It is essential for the optimal function of numerous enzymes that are involved in mitochondrial energy metabolism (Wikipedia). Cardiolipin biosynthesis occurs mainly in the mitochondria, but there also exists an alternative synthesis route for CDP-diacylglycerol that takes place in the endoplasmic reticulum. This second route may supplement this pathway. All membrane-localized enzymes are coloured dark green in the image. First, dihydroxyacetone phosphate (or glycerone phosphate) from glycolysis is used by the cytosolic enzyme glycerol-3-phosphate dehydrogenase [NAD(+)] to synthesize sn-glycerol 3-phosphate. Second, the mitochondrial outer membrane enzyme glycerol-3-phosphate acyltransferase esterifies an acyl-group to the sn-1 position of sn-glycerol 3-phosphate to form 1-acyl-sn-glycerol 3-phosphate (lysophosphatidic acid or LPA). Third, the enzyme 1-acyl-sn-glycerol-3-phosphate acyltransferase converts LPA into phosphatidic acid (PA or 1,2-diacyl-sn-glycerol 3-phosphate) by esterifying an acyl-group to the sn-2 position of the glycerol backbone. PA is then transferred to the inner mitochondrial membrane to continue cardiolipin synthesis. Fourth, magnesium-dependent phosphatidate cytidylyltransferase catalyzes the conversion of PA into CDP-diacylglycerol. Fifth, CDP-diacylglycerol--glycerol-3-phosphate 3-phosphatidyltransferase synthesizes phosphatidylglycerophosphate (PGP). Sixth, phosphatidylglycerophosphatase and protein-tyrosine phosphatase dephosphorylates PGP to form phosphatidylglycerol (PG). Last, cardiolipin synthase catalyzes the synthesis of cardiolipin by transferring a phosphatidyl group from a second CDP-diacylglycerol to PG. It requires a divalent metal cation cofactor.

Reactions among these elements:
1. Dihydroxyacetone phosphate + NADH => Glycerol 3-phosphate + NAD; catalysed by Glycerol-3-phosphate dehydrogenase [NAD(+)], cytoplasmic (Gpd1)

Proteins:
Glycerol-3-phosphate dehydrogenase [NAD(+)], cytoplasmic (Gpd1, P13707); Glycerol-3-phosphate dehydrogenase [NAD(+)], cytoplasmic (Gpd1, Q5DTS5); 1-Acyl-sn-glycerol-3-phosphate acyltransferase epsilon (Agpat5, Q9D1E8); 1-acyl-sn-glycerol-3-phosphate acyltransferase epsilon (Agpat5, Q8CGN6); Phosphatidate cytidylyltransferase 2 (Cds2, Q99L43); Phosphatidate cytidylyltransferase 2 (Cds2, Q6NSU1); CDP-diacylglycerol--glycerol-3-phosphate 3-phosphatidyltransferase, mitochondrial (Pgs1, Q8BHF7); CDP-diacylglycerol--glycerol-3-phosphate 3-phosphatidyltransferase, mitochondrial (Pgs1, Q8R4R7); Phosphatidylglycerophosphatase and protein-tyrosine phosphatase 1 (Ptpmt1, Q66GT5); Phosphatidylglycerophosphatase and protein-tyrosine phosphatase 1 (Ptpmt1, Q9D622); Glycerol-3-phosphate acyltransferase; Cardiolipin synthase

Genes in the diagram:
Gpam, Crls1

Metabolites:
CDP-DG(16:0/14:0); CDP-DG(18:0/22:5(4Z,7Z,10Z,13Z,16Z)); Coenzyme A; Cytidine monophosphate; Cytidine triphosphate; Dihydroxyacetone phosphate; Glycerol 3-phosphate; Hydrogen Ion; LysoPA(16:0/0:0); NAD; NADH; PA(16:0/14:0); PG(16:0/16:0); PGP(16:0/14:0); Phosphate; Pyrophosphate; Tetradecanoyl-CoA ; Water

References:
PMID 3027100, PMID 3755721, PMID 3015943, PMID 1721057, PMID 16682971, PMID 16141072